Alanine and aspartate metabolism in Gea obscuriglobus UQM 2246
Subsystem of AGORA2 Gea obscuriglobus UQM 2246, a genome-scale metabolic model of Gea obscuriglobus UQM 2246, version 2.01. It holds 9 reactions and 14 genes.
Reactions are grouped by the subsystem they have in other AGORA2 strains.

- L-alanine + glyoxylate -> Glycine + Pyruvate in the cytoplasm. Alanine glyoxylate aminotransferase (irreversible) (EC 2.6.1.44), encoded by GEMOB_RS01120 and GEMOB_RS01120. MetaNetX MNXR574.
- L-alanine + Water + Nicotinamide adenine dinucleotide <-> proton + Nicotinamide adenine dinucleotide - reduced + Ammonium + Pyruvate in the cytoplasm. Alanine dehydrogenase (EC 1.4.1.1), encoded by GEMOB_RS07100. MetaNetX MNXR81648.
- 2 D-alanine + ATP -> ADP + D-Alanyl-D-alanine + proton + hydrogenphosphate in the cytoplasm. D-alanine--D-alanine ligase (EC 6.3.2.4), no gene assigned. MetaNetX MNXR614.
- D-alanine + Flavin adenine dinucleotide oxidized + Water -> Flavin adenine dinucleotide reduced + Ammonium + Pyruvate in the cytoplasm. D-Amino acid dehydrogenase (EC 1.4.99.1), encoded by GEMOB_RS35145. MetaNetX MNXR82105.
- N(omega)-(L-Arginino)succinate <-> L-arginine + Fumarate in the cytoplasm. Argininosuccinate Lyase (EC 4.3.2.1), encoded by GEMOB_RS39365 or GEMOB_RS32190. Rhea 24023; KEGG R01086; MetaNetX MNXR95948.
- L-aspartate + ATP + L-citrulline -> AMP + N(omega)-(L-Arginino)succinate + proton + Diphosphate in the cytoplasm. Argininosuccinate Synthase (EC 6.3.4.5), encoded by GEMOB_RS24360. Rhea 10935; KEGG R01954; MetaNetX MNXR95949.
- L-aspartate + ATP + L-glutamine + Water -> AMP + L-asparagine + L-glutamate + proton + Diphosphate in the cytoplasm. Asparagine Synthase (Glutamine-Hydrolysing) (EC 6.3.5.4), encoded by GEMOB_RS03015. Rhea 12231; KEGG R00578; MetaNetX MNXR96059.
- L-asparagine + Water -> L-aspartate + Ammonium in the cytoplasm. L-Asparagine Amidohydrolase / Cyanoamino Acid Metabolism / Nitrogen Metabolism Ec:3.5.1.1 Ec:3.5.1.38, encoded by GEMOB_RS06270. MetaNetX MNXR81754.
- 2-Oxoglutarate + L-aspartate <-> L-glutamate + Oxaloacetate in the cytoplasm. Aspartate Transaminase (EC 2.6.1.1), encoded by GEMOB_RS55025 or GEMOB_RS13200 or GEMOB_RS28640 or GEMOB_RS24845 or GEMOB_RS30310 or GEMOB_RS09400. Rhea 21827; KEGG R00355; MetaNetX MNXR96079.